Actinobacillus_5 (cgj-tang/MAMBO_MCMC_run): Ubiquinone and other terpenoid-quinone biosynthesis
Organism: an organism or community that the file does not name
17 reactions and 15 genes.
The model file names no subsystems; reactions are grouped by the subsystem or pathway that their identifiers have in BiGG, VMH, KEGG or MetaCyc, so a group may be only a fragment of its pathway.

- Chorismate <-> Isochorismate in the cytosol_0. Chorismate hydroxymutase (EC 5.4.4.2, 5.4.99.6), encoded by kb|g.2152.peg.282.
- 2-Oxoglutarate + H+ + Isochorismate <-> CO2 + 2-Succinyl-5-enolpyruvyl-6-hydroxy-3-cyclohexene-1-carboxylate in the cytosol_0. 2-succinyl-5-enolpyruvyl-6-hydroxy-3-cyclohexene-1-carboxylate (EC 2.2.1.9), encoded by kb|g.2152.peg.735.
- 2-Oxoglutarate + L-Tyrosine <-> L-Glutamate + p-hydroxyphenylpyruvate in the cytosol_0. L-Tyrosine:2-oxoglutarate aminotransferase (EC 2.6.1.1, 2.6.1.5, 2.6.1.57), encoded by ((kb|g.2152.peg.1576) or (kb|g.2152.peg.1996)) and (kb|g.2152.peg.1996).
- ATP + CoA + H+ + Succinylbenzoate <-> PPi + AMP + Succinylbenzoyl-CoA in the cytosol_0. O-Succinylbenzoate:CoA ligase (AMP-forming) (EC 6.2.1.26), encoded by kb|g.2152.peg.1945.
- H+ + Succinylbenzoyl-CoA -> H2O + 1,4-Dihydroxy-2-naphthoyl-CoA in the cytosol_0. rxn05024 (EC 4.1.3.36), encoded by kb|g.2152.peg.1856.
- S-Adenosyl-L-methionine + 2-Octaprenyl-6-methoxy-1,4-benzoquinone -> S-Adenosyl-homocysteine + H+ + 2-Octaprenyl-3-methyl-6-methoxy-1,4-benzoquinone in the cytosol_0. rxn03397_c0 (EC 2.1.1.201), encoded by kb|g.2152.peg.1924.
- NADPH + O2 + 2-Octaprenyl-3-methyl-6-methoxy-1,4-benzoquinone -> H2O + NADP + 2-Octaprenyl-3-methyl-5-hydroxy-6-methoxy-1,4-benzoquinone in the cytosol_0. 2-Octaprenyl-3-methyl-6-methoxy-1,4-benzoquinone ,NADPH2:oxygen (EC 1.14.13.-), encoded by (kb|g.2152.peg.206) or (kb|g.2152.peg.1722).
- S-Adenosyl-L-methionine + 2-Octaprenyl-3-methyl-5-hydroxy-6-methoxy-1,4-benzoquinone -> S-Adenosyl-homocysteine + Ubiquinone-8 in the cytosol_0. 3-demethylubiquinone-9 3-o-methyltransferase (EC 2.1.1.64), encoded by unknown gene.
- Chorismate -> Pyruvate + 4-Hydroxybenzoate in the cytosol_0. chorismate pyruvate-lyase (4-hydroxybenzoate-forming) (EC 4.1.3.40), encoded by kb|g.2152.peg.1831.
- Pyruvate + SHCHC -> 2-Succinyl-5-enolpyruvyl-6-hydroxy-3-cyclohexene-1-carboxylate in the cytosol_0. 2-succinyl-6-hydroxy-2,4-cyclohexadiene-1-carboxylate synthase (EC 4.2.99.20), encoded by unknown gene.
- 4-Hydroxybenzoate + Farnesylfarnesylgeraniol -> PPi + 3-Octaprenyl-4-hydroxybenzoate in the cytosol_0. Hydroxybenzoate octaprenyltransferase (EC 2.5.1.-, 2.5.1.39), encoded by kb|g.2152.peg.2025.
- H+ + 3-Octaprenyl-4-hydroxybenzoate -> CO2 + 2-Octaprenylphenol in the cytosol_0. Octaprenyl-hydroxybenzoate decarboxylase (EC 4.1.1.-), encoded by (kb|g.2152.peg.1916) or (kb|g.2152.peg.395).
- NADPH + O2 + H+ + 2-Octaprenylphenol -> H2O + NADP + 2-Octaprenyl-6-hydroxyphenol in the cytosol_0. rxn03394 (EC 1.14.13.-), encoded by kb|g.2152.peg.1639.
- S-Adenosyl-L-methionine + 2-Octaprenyl-6-hydroxyphenol -> S-Adenosyl-homocysteine + H+ + 2-Octaprenyl-6-methoxyphenol in the cytosol_0. 2-octaprenyl-6-hydroxyphenol methylase (EC 2.1.1.222), encoded by unknown gene.
- 1-4-Dihydroxy-2-naphthoate + Phytyl diphosphate -> CO2 + PPi + H+ + Demethylphylloquinone in the cytosol_0. rxn04673 (EC 2.5.1.-), encoded by kb|g.2152.peg.915.
- S-Adenosyl-L-methionine + Demethylphylloquinone -> S-Adenosyl-homocysteine + H+ + Vitamin K1 in the cytosol_0. rxn04674 (EC 2.1.1.163), encoded by kb|g.2152.peg.1924.
- H2O + Succinylbenzoate -> SHCHC in the cytosol_0. O-succinylbenzoate-CoA synthase (EC 4.2.1.113), encoded by unknown gene.

Genes: kb|g.2152.peg.282, kb|g.2152.peg.206, kb|g.2152.peg.1722, kb|g.2152.peg.1924, kb|g.2152.peg.1576, kb|g.2152.peg.1996, kb|g.2152.peg.735, kb|g.2152.peg.1856, kb|g.2152.peg.1945, kb|g.2152.peg.1831, kb|g.2152.peg.1916, kb|g.2152.peg.395, kb|g.2152.peg.1639, kb|g.2152.peg.915, kb|g.2152.peg.2025